One subsystem of filtered-Reactions.tbl (DriesClose/Validation-PaRMMoSaHN), a genome-scale metabolic model of an organism or community that the file does not name: 43 reactions and 4 genes.

- CoA + 3-Oxoadipyl-CoA -> Acetyl-CoA + Succinyl-CoA in the cytosol. Succinyl-CoA:acetyl-CoA C-acyltransferase (EC 2.3.1.9, 2.3.1.16), encoded by BCPNCO_14705 or BCPNCO_19510. KEGG R00829; MetaNetX MNXR94967.
- Acetyl-CoA + Propionyl-CoA <-> CoA + 2-Methylacetoacetyl-CoA in the cytosol. acetyl-CoA:propanoyl-CoA 2-C-acetyltransferase (EC 2.3.1.9, 2.3.1.16), encoded by BCPNCO_14705 or BCPNCO_19510. KEGG R00927; MetaNetX MNXR95195.
- Acetyl-CoA + Butyryl-CoA <-> CoA + 3-Oxohexanoyl-CoA in the cytosol. butanoyl-CoA:acetyl-CoA C-butanoyltransferase (EC 2.3.1.9, 2.3.1.16), encoded by BCPNCO_14705 or BCPNCO_19510. KEGG R01177; MetaNetX MNXR95196.
- NAD + (S)-Hydroxyhexanoyl-CoA <-> H+ + NADH + 3-Oxohexanoyl-CoA in the cytosol. (S)-Hydroxyhexanoyl-CoA:NAD+ oxidoreductase (EC 1.1.1.35), encoded by BCPNCO_13885. KEGG R04748; MetaNetX MNXR100543.
- Acetyl-CoA + Octanoyl-CoA <-> CoA + 3-Oxodecanoyl-CoA in the cytosol. Octanoyl-CoA:acetyl-CoA C-acyltransferase (EC 2.3.1.9, 2.3.1.16), encoded by BCPNCO_14705 or BCPNCO_19510. KEGG R03778; MetaNetX MNXR95198.
- NAD + (S)-Hydroxydecanoyl-CoA <-> H+ + NADH + 3-Oxodecanoyl-CoA in the cytosol. (S)-Hydroxydecanoyl-CoA:NAD+ oxidoreductase (EC 1.1.1.35), encoded by BCPNCO_13885. KEGG R04743; MetaNetX MNXR100545.
- Acetyl-CoA + Myristoyl-CoA <-> CoA + 3-Oxopalmitoyl-CoA in the cytosol. myristoyl-CoA:acetylCoA C-myristoyltransferase (EC 2.3.1.9, 2.3.1.16), encoded by BCPNCO_14705 or BCPNCO_19510. KEGG R03991; MetaNetX MNXR95203.
- NAD + (S)-3-Hydroxyhexadecanoyl-CoA <-> H+ + NADH + 3-Oxopalmitoyl-CoA in the cytosol. (S)-3-Hydroxyhexadecanoyl-CoA:NAD+ oxidoreductase (EC 1.1.1.35), encoded by BCPNCO_13885. KEGG R04737; MetaNetX MNXR100548.
- Acetyl-CoA + Decanoyl-CoA <-> CoA + 3-Oxododecanoyl-CoA in the cytosol. Decanoyl-CoA:acetyl-CoA C-acyltransferase (EC 2.3.1.9, 2.3.1.16), encoded by BCPNCO_14705 or BCPNCO_19510. KEGG R04742; MetaNetX MNXR95200.
- NAD + (S)-3-Hydroxydodecanoyl-CoA <-> H+ + NADH + 3-Oxododecanoyl-CoA in the cytosol. (S)-3-Hydroxydodecanoyl-CoA:NAD+ oxidoreductase (EC 1.1.1.35), encoded by BCPNCO_13885. KEGG R04741; MetaNetX MNXR100546.
- Acetyl-CoA + Hexanoyl-CoA <-> CoA + 3-Oxooctanoyl-CoA in the cytosol. Hexanoyl-CoA:acetyl-CoA C-acyltransferase (EC 2.3.1.9, 2.3.1.16), encoded by BCPNCO_14705 or BCPNCO_19510. KEGG R04747; MetaNetX MNXR109092.
- NAD + (S)-Hydroxyoctanoyl-CoA <-> H+ + NADH + 3-Oxooctanoyl-CoA in the cytosol. (S)-Hydroxyoctanoyl-CoA:NAD+ oxidoreductase (EC 1.1.1.35), encoded by BCPNCO_13885. KEGG R04745; MetaNetX MNXR100544.
- CoA + Benzoyl acetyl-CoA <-> H+ + Acetyl-CoA + Benzoyl-CoA in the cytosol. rxn03796 (EC 2.3.1.9, 2.3.1.16), encoded by BCPNCO_14705 or BCPNCO_19510. KEGG R05506; MetaNetX MNXR109642.
- Acetyl-CoA + Acyl-CoA <-> CoA + 3-Oxoacyl-CoA in the cytosol. Acyl-CoA:acetyl-CoA C-acyltransferase (EC 2.3.1.9, 2.3.1.16), encoded by BCPNCO_14705 or BCPNCO_19510. KEGG R00391; MetaNetX MNXR100928.
- NAD + (S)-3-Hydroxyacyl-CoA <-> H+ + NADH + 3-Oxoacyl-CoA in the cytosol. (3S)-3-Hydroxyacyl-CoA:NAD+ oxidoreductase (EC 1.1.1.35), encoded by BCPNCO_13885. KEGG R01778; MetaNetX MNXR100551.
- Acetyl-CoA + Lauroyl-CoA <-> CoA + 3-Oxotetradecanoyl-CoA in the cytosol. Lauroyl-CoA:acetyl-CoA C-acyltransferase (EC 2.3.1.9, 2.3.1.16), encoded by BCPNCO_14705 or BCPNCO_19510. KEGG R03858; MetaNetX MNXR95201.
- H+ + NADH + 3-Oxotetradecanoyl-CoA -> NAD + (S)-3-Hydroxytetradecanoyl-CoA in the cytosol. (S)-3-Hydroxytetradecanoyl-CoA:NAD+ oxidoreductase (EC 1.1.1.35), encoded by BCPNCO_13885. KEGG R04739; MetaNetX MNXR100547.
- Acetyl-CoA + OPC6-CoA <-> CoA + 3-Oxo-OPC8-CoA in the cytosol. rxn07681 (EC 2.3.1.9, 2.3.1.16), encoded by BCPNCO_14705 or BCPNCO_19510. KEGG R07891; MetaNetX MNXR111474.
- NAD + 3-Hydroxy-OPC8-CoA <-> H+ + NADH + 3-Oxo-OPC8-CoA in the cytosol. rxn07680 (EC 1.1.1.35), encoded by BCPNCO_13885. KEGG R07890; MetaNetX MNXR111473.
- Acetyl-CoA + OPC4-CoA <-> CoA + 3-Oxo-OPC6-CoA in the cytosol. rxn07685 (EC 2.3.1.9, 2.3.1.16), encoded by BCPNCO_14705 or BCPNCO_19510. KEGG R07895; MetaNetX MNXR111478.
- NAD + 3-Hydroxy-OPC6-CoA <-> H+ + NADH + 3-Oxo-OPC6-CoA in the cytosol. rxn07684 (EC 1.1.1.35), encoded by BCPNCO_13885. KEGG R07894; MetaNetX MNXR111477.
- Acetyl-CoA + (+)-7-Isojasmonic acid CoA <-> CoA + 3-Oxo-OPC4-CoA in the cytosol. rxn07689 (EC 2.3.1.9, 2.3.1.16), encoded by BCPNCO_14705 or BCPNCO_19510. KEGG R07899; MetaNetX MNXR111482.
- NAD + 3-Hydroxy-OPC4-CoA <-> H+ + NADH + 3-Oxo-OPC4-CoA in the cytosol. rxn07688 (EC 1.1.1.35), encoded by BCPNCO_13885. KEGG R07898; MetaNetX MNXR111481.
- Acetyl-CoA + (4Z,7Z,10Z,13Z,16Z,19Z)-Docosahexaenoyl-CoA <-> CoA + (6Z,9Z,12Z,15Z,18Z,21Z)-3-Oxotetracosahexa-6,9,12,15,18,21-enoyl-CoA in the cytosol. rxn07727 (EC 2.3.1.9, 2.3.1.16), encoded by BCPNCO_14705 or BCPNCO_19510. KEGG R07937; MetaNetX MNXR111520.
- Acetyl-CoA + (4Z,7Z,10Z,13Z,16Z)-Docosapentaenoyl-CoA <-> CoA + (6Z,9Z,12Z,15Z,18Z)-3-Oxotetracosapenta-6,9,12,15,18-enoyl-CoA in the cytosol. rxn07743 (EC 2.3.1.9, 2.3.1.16), encoded by BCPNCO_14705 or BCPNCO_19510. KEGG R07953; MetaNetX MNXR111536.
- CoA + 7-Methyl-3-oxo-6-octenoyl-CoA <-> Acetyl-CoA + 5-Methylhex-4-enoyl-CoA in the cytosol. 7-methyl-3-oxo-6-octenoyl-CoA:acetyl-CoA C-acyltransferase (EC 2.3.1.9, 2.3.1.16), encoded by BCPNCO_14705 or BCPNCO_19510. KEGG R08091; MetaNetX MNXR111670.
- CoA + 5-Methyl-3-oxo-4-hexenoyl-CoA <-> H+ + Acetyl-CoA + Dimethylacryloyl-CoA in the cytosol. 3-methylcrotonyl-CoA:acetyl-CoA C-acyltransferase (EC 2.3.1.9, 2.3.1.16), encoded by BCPNCO_14705 or BCPNCO_19510. KEGG R08095; MetaNetX MNXR111674.
- NAD + (S)-3-Hydroxybutyryl-CoA <-> H+ + NADH + Acetoacetyl-CoA in the cytosol. (S)-3-Hydroxybutanoyl-CoA:NAD+ oxidoreductase (EC 1.1.1.35), encoded by BCPNCO_13885. KEGG R01975; MetaNetX MNXR100541.
- NAD + 3alpha,7alpha,24-Trihydroxy-5beta-cholestanoyl-CoA <-> H+ + NADH + 3alpha,7alpha-Dihydroxy-5beta-24-oxocholestanoyl-CoA in the cytosol. 3alpha,7alpha,24-trihydroxy-5beta-cholestanoyl-CoA:NAD+ oxidoreductase (EC 1.1.1.35), encoded by BCPNCO_13885. KEGG R04810; MetaNetX MNXR109134.
- CoA + 3alpha,7alpha-Dihydroxy-5beta-24-oxocholestanoyl-CoA -> Propionyl-CoA + Chenodeoxyglycocholoyl-CoA in the cytosol. acetyl-CoA C-acyltransferase, putative / 3-ketoacyl-CoA thiolase, putative (EC 2.3.1.9, 2.3.1.16), encoded by BCPNCO_14705 or BCPNCO_19510.
- NAD + 3alpha,7alpha,12alpha,24-Tetrahydroxy-5beta-cholestanoyl-CoA <-> H+ + NADH + 3alpha,7alpha,12alpha-Trihydroxy-5beta-24-oxocholestanoyl-CoA in the cytosol. 3alpha,7alpha,12alpha,24-tetrahydroxy-5beta-cholestanoyl-CoA:NAD+ oxidoreductase (EC 1.1.1.35), encoded by BCPNCO_13885. KEGG R04812; MetaNetX MNXR109136.
- NAD + (24R,25R)-3alpha,7alpha,12alpha,24-Tetrahydroxy-5beta-cholestan-26- oyl-CoA <-> H+ + NADH + 3alpha,7alpha,12alpha-Trihydroxy-5beta-24-oxocholestanoyl-CoA in the cytosol. 3alpha,7alpha,12alpha,24-tetrahydroxy-5beta-cholestanoyl-CoA:NAD+ oxidoreductase (EC 1.1.1.35), encoded by BCPNCO_13885.
- NAD + (Hydroxymethylphenyl)succinyl-CoA <-> H+ + NADH + Benzoylsuccinyl-CoA in the cytosol. (3S)-3-Hydroxyacyl-CoA:NAD+ oxidoreductase (EC 1.1.1.35), encoded by BCPNCO_13885. KEGG R05575; MetaNetX MNXR109693.
- H+ + NADH + 3-Oxoadipyl-CoA -> NAD + (3S)-3-Hydroxyadipyl-CoA in the cytosol. (S)-3-hydroxyacyl-CoA:NAD+ oxidoreductase (EC 1.1.1.35), encoded by BCPNCO_13885. KEGG R06941; MetaNetX MNXR100555.
- NAD + 3-Hydroxy-5-methylhex-4-enoyl-CoA <-> H+ + NADH + 5-Methyl-3-oxo-4-hexenoyl-CoA in the cytosol. 3-hydroxy-5-methylhex-4-enoyl-CoA:NAD+ oxidoreductase (EC 1.1.1.35), encoded by BCPNCO_13885. KEGG R08094; MetaNetX MNXR111673.
- NAD + (S)-3-Hydroxyoctadecanoyl-CoA -> H+ + NADH + 3-Oxostearoyl-CoA in the cytosol. 3-hydroxyacyl-CoA dehydrogenase (3-oxooctadecanoyl-CoA) (EC 1.1.1.35), encoded by BCPNCO_13885.
- CoA + 3-Oxostearoyl-CoA -> H+ + Acetyl-CoA + Palmitoyl-CoA in the cytosol. 3-ketoacyl-CoA thiolase (EC 2.3.1.9, 2.3.1.16), encoded by BCPNCO_14705 or BCPNCO_19510.
- O2 + Palmitoyl-CoA -> H2O2 + (2E)-Hexadecenoyl-CoA in the cytosol. acyl-CoA oxidase (hexadecanoyl-CoA), peroxisomal (EC 1.3.3.6), encoded by BCPNCO_18270.
- H+ + O2 + strcoa -> H2O2 + (2E)-Octadecenoyl-CoA in the cytosol. acyl-CoA oxidase (octadecanoyl-CoA), peroxisomal (EC 1.3.3.6), encoded by BCPNCO_18270.
- O2 + Myristoyl-CoA -> H2O2 + (2E)-Tetradecenoyl-CoA in the cytosol. acyl-CoA oxidase (EC 1.3.3.6), encoded by BCPNCO_18270.
- O2 + Lauroyl-CoA -> H2O2 + (2E)-Dodecenoyl-CoA in the cytosol. acyl-CoA oxidase (dodecanoyl-CoA), peroxisomal (EC 1.3.3.6), encoded by BCPNCO_18270.
- O2 + Decanoyl-CoA -> H2O2 + (2E)-Decenoyl-CoA in the cytosol. acyl-CoA oxidase (decanoyl-CoA), peroxisomal (EC 1.3.3.6), encoded by BCPNCO_18270.
- NAD + (2R)-3-hydroxy-2-methylpropanoate <-> H+ + NADH + (2S)-2-methyl-3-oxopropanoate in the cytosol. 3-Hydroxy-2-methylpropanoate:NAD+ oxidoreductase (EC 1.1.1.35), encoded by BCPNCO_13885.

Subsystem: fatty acid beta-oxidation VI (peroxisome)